glucoseandglucose-1-phosphatedegradation in an organism or community that the file does not name
Subsystem of PlantCoreMetabolism v2.0.0 (corihart/Thesis_code), a genome-scale metabolic model of an organism or community that the file does not name. It holds 4 reactions.

reaction | equation | compartment | EC | gene rule | PMID
PHOSPHOGLUCMUT_RXN_p: PHOSPHOGLUCMUT-RXN:|Phosphoglucomutase| | GLC-1-P <=> GLC-6-P | plastid | 5.4.2.2 | - | -
PHOSPHOGLUCMUT_RXN_c: PHOSPHOGLUCMUT-RXN:|Phosphoglucomutase| | GLC-1-P <=> GLC-6-P | cytoplasm | 5.4.2.2 | - | -
GLUCOKIN_RXN_c: GLUCOKIN-RXN:Glucokinase | beta-D-Glucose + 0.35 aATP + 0.65 ATP => 0.5 ADP + 0.85 H+ + 0.5 aADP + GLC-6-P | cytoplasm | 2.7.1.2 | - | -
GLUCOKIN_RXN_p: GLUCOKIN-RXN:Glucokinase | 0.1 aATP + 0.9 ATP + beta-D-Glucose => GLC-6-P + 0.2 aADP + 0.8 ADP + 0.9 H+ | plastid | 2.7.1.2 | - | -